Riboflavin metabolism in Borreliella burgdorferi B31
Subsystem of KBase model GCF_000008685.2, a genome-scale metabolic model of Borreliella burgdorferi B31. It holds 9 reactions.
The model file names no subsystems; reactions are grouped by the subsystem or pathway that their identifiers have in BiGG, VMH, KEGG or MetaCyc, so a group may be only a fragment of its pathway.

reaction | equation | compartment | EC | gene rule | PMID
rxn00300_c0: GTP 7,8-8,9-dihydrolase (diphosphate-forming) | 3 H2O + GTP => PPi + Formate + 3 H+ + 2,5-Diamino-6-(5'-phosphoribosylamino)-4-pyrimidineone | cytosol | 3.5.4.25 | - | -
rxn02475_c0: 2,5-Diamino-6-hydroxy-4-(5-phosphoribosylamino)-pyrimidine 2-aminohydrolase | H2O + H+ + 2,5-Diamino-6-(5'-phosphoribosylamino)-4-pyrimidineone => NH3 + 5-Amino-6--5-phosphoribosylaminouracil | cytosol | 3.5.4.26 | - | -
rxn02474_c0: 5-amino-6-(5-phosphoribitylamino)uracil:NADP+ 1'-oxidoreductase | NADPH + H+ + 5-Amino-6--5-phosphoribosylaminouracil => NADP + 5-Amino-6--5-phosphoribitylaminouracil | cytosol | 1.1.1.193 | - | -
rxn05039_c0: pyrimidine phosphatase | H2O + 5-Amino-6--5-phosphoribitylaminouracil => Phosphate + 4--1-D-Ribitylamino-5-aminouracil | cytosol | 3.1.3.-, 3.1.3.104 | - | -
rxn03080_c0: 5-amino-6-(D-ribitylamino)uracil butanedionetransferase | 4--1-D-Ribitylamino-5-aminouracil + 3-4-dihydroxy-2-butanone4-phosphate => 2 H2O + Phosphate + H+ + 6-7-Dimethyl-8--1-D-ribityllumazine | cytosol | 2.5.1.78 | - | -
rxn00048_c0: 6,7-Dimethyl-8-(1-D-ribityl)lumazine:6,7-dimethyl-8-(1-D-ribityl)lumazine 2,3-butanediyltransferase | H+ + 2 6-7-Dimethyl-8--1-D-ribityllumazine => Riboflavin + 4--1-D-Ribitylamino-5-aminouracil | cytosol | 2.5.1.9 | - | -
rxn00391_c0: Riboflavin-5-phosphate phosphohydrolase (acid optimum) | Phosphate + Riboflavin => H2O + FMN | cytosol | 3.1.3.-, 3.1.3.102, 3.1.3.2 | - | -
rxn00122_c0: ATP:FMN adenylyltransferase | ATP + FMN => PPi + FAD | cytosol | 2.7.7.2 | - | -
rxn05040_c0: D-ribulose 5-phosphate formate-lyase (L-3,4-dihydroxybutan-2-one 4-phosphate-forming) | D-Ribulose5-phosphate => Formate + H+ + 3-4-dihydroxy-2-butanone4-phosphate | cytosol | 4.1.99.12 | - | -